Pentose phosphate pathway in Methanothermobacter thermautotrophicus (strain ATCC 29096 / DSM 1053 / JCM 10044 / NBRC 100330 / Delta H)
Subsystem of Path2Models BMID000000141581, a genome-scale metabolic model of Methanothermobacter thermautotrophicus (strain ATCC 29096 / DSM 1053 / JCM 10044 / NBRC 100330 / Delta H). It holds 11 reactions and 9 genes.
The model assigns no subsystems; reactions are grouped by the KEGG pathway of their KEGG reaction, so a group may be only a fragment of its pathway. Arrows are two-way because the pipeline did not curate directions.

- D-fructofuranose 1,6-bisphosphate(4-) <=> D-glyceraldehyde 3-phosphate + glycerone phosphate in the intracellular. D-fructose-1,6-bisphosphate D-glyceraldehyde-3-phosphate-lyase (glycerone-phosphate-forming) (EC 4.1.2.13), encoded by fbp or MTH_RS02685.
- H2O + D-fructofuranose 1,6-bisphosphate(4-) <=> beta-D-fructofuranose 6-phosphate(2-) + phosphate in the intracellular. D-Fructose-1,6-bisphosphate 1-phosphohydrolase (EC 3.1.3.11), encoded by fbp.
- beta-D-fructofuranose 6-phosphate(2-) <=> D-arabino-hex-3-ulose 6-phosphate(2-) in the intracellular. D-arabino-hex-3-ulose-6-phosphate isomerase (EC 5.3.1.27), encoded by hxlB or hxlB.
- D-ribulose 5-phosphate(2-) + formaldehyde <=> D-arabino-hex-3-ulose 6-phosphate(2-) in the intracellular. D-arabino-hex-3-ulose-6-phosphate formaldehyde-lyase (D-ribulose-5-phosphate-forming) (EC 4.1.2.-, 4.1.2.43), encoded by MTH_RS07040 or MTH_RS04190.
- H(+) + D-fructofuranose 1,6-bisphosphate(4-) + ADP <=> ATP + beta-D-fructofuranose 6-phosphate(2-) in the intracellular. ATP:D-fructose-6-phosphate 1-phosphotransferase (EC 2.7.1.11), encoded by fbp.
- H(+) + AMP + D-fructofuranose 1,6-bisphosphate(4-) <=> ADP + beta-D-fructofuranose 6-phosphate(2-) in the intracellular. ADP:D-fructose-6-phosphate 1-phosphotransferase (EC 2.7.1.146), encoded by fbp.
- H(+) + 2-deoxy-D-ribofuranose 5-phosphate(2-) + ADP <=> ATP + Deoxyribose in the intracellular. R02750 (EC 2.7.1.15), encoded by MTH_RS01865.
- H(+) + AMP + 5-phosphoribosyl diphosphate <=> ATP + D-ribose 5-phosphate in the intracellular. ATP:D-ribose-5-phosphate diphosphotransferase (EC 2.7.6.1), encoded by MTH_RS03680.
- H(+) + ADP + D-ribose 5-phosphate <=> ATP + beta-D-ribose in the intracellular. ATP:D-ribose 5-phosphotransferase (EC 2.7.1.15), encoded by MTH_RS01865.
- D-ribulose 5-phosphate(2-) <=> D-ribose 5-phosphate in the intracellular. D-ribose-5-phosphate aldose-ketose-isomerase (EC 5.3.1.20, 5.3.1.6), encoded by rpiA.
- alpha-D-ribose 1-phosphate(2-) <=> D-ribose 5-phosphate in the intracellular. D-Ribose 1,5-phosphomutase (EC 5.4.2.2, 5.4.2.7), encoded by glmM.